One subsystem of panAcinetobacter (opencobra/cobratoolbox), a genome-scale metabolic model of an organism or community that the file does not name: 16 reactions and 22 genes.

1. formamidase, EC 3.5.1.49
   Formamide + H2O -> Formate + Ammonium  (cytosol)

2. Formate Dehydrogenase, EC 1.2.1.2
   Formate + NAD+ -> CO2 + NADH  (cytosol)
   Genes: g.1744.peg.2277 or g.1744.peg.2430

3. Glycolaldehyde Dehydrogenase, EC 1.2.1.21
   glycolaldehyde + H2O + NAD+ -> glycolate + 2 H+ + NADH  (cytosol)

4. Glycoaldehyde:CO2 ligase
   CO2 + glycolaldehyde -> H+ + 3-hydroxypyruvate  (cytosol)
   Genes: g.1744.peg.1204 or g.1744.peg.675 or g.1744.peg.1668

5. hydroxypyruvate isomerase, EC 5.3.1.22
   3-hydroxypyruvate <-> 2-Hydroxy-3-oxopropanoate  (cytosol)
   Genes: g.1744.peg.3459

6. tartronate semialdehyde reductase, NADP
   2-Hydroxy-3-oxopropanoate + H+ + NADPH <-> D-glycerate + NADP+  (cytosol)
   Genes: (g.1744.peg.1557 or g.1744.peg.3548) or (g.1744.peg.3548 or g.1744.peg.1557)

7. glu-L[c]:ferredoxin oxidoreductase (transaminating)
   Oxidized ferredoxin + 2 L-glutamate <-> 2-Oxoglutarate + Reduced ferredoxin + L-glutamine  (cytosol)
   Genes: 480119.5.peg.2289

8. Glyoxylate synthase, reversible
   CoA + H+ + L-malate <-> Acetyl-CoA + glyoxylate + H2O  (cytosol)
   Genes: 480119.5.peg.1776

9. glyoxalate carboligase, EC 4.1.1.47
   2 glyoxylate + H+ -> 2-Hydroxy-3-oxopropanoate + CO2  (cytosol)

10. Glyoxylate Oxidase
   glyoxylate + H2O + NAD+ -> 2 H+ + NADH + oxalate(2-)  (cytosol)
   Genes: g.1744.peg.16 or g.1744.peg.1796 or g.1744.peg.1649 or g.1744.peg.1403 or g.1744.peg.706

11. Glycolate dehydrogenase (NAD), EC 1.1.1.26, 1.1.1.29, 1.1.1.79
   glyoxylate + H+ + NADH -> glycolate + NAD+  (cytosol)
   Genes: (g.1744.peg.1334 and g.1744.peg.1334) or g.1744.peg.1334

12. Glycolate Dehydrogenase (NADP), EC 1.1.1.79
   glyoxylate + H+ + NADPH -> glycolate + NADP+  (cytosol)
   Genes: g.1744.peg.1334 and g.1744.peg.1334

13. Phosphoglycolate Phosphatase, EC 3.1.3.18
   2-phosphonatoglycolate(3-) + H2O -> glycolate + phosphate  (cytosol)
   Genes: g.1744.peg.3004 or g.1744.peg.2473 or g.1744.peg.3577

14. L(+)-tartrate dehydratase, EC 4.2.1.32
   L-tartrate -> H2O + Oxaloacetate  (cytosol)
   Genes: g.3519.peg.2265 or g.3519.peg.2432

15. tartrate dehydrogenase, EC 1.1.1.93
   NAD+ + L-tartrate <-> H+ + NADH + Oxaloglycolate  (cytosol)
   Genes: (g.1744.peg.3503 and g.1744.peg.3503) or g.1744.peg.3503

16. meso-Tartaric acid:NAD+ oxidoreductase, EC 1.1.1.93
   NAD+ + meso-Tartrate <-> H+ + NADH + Oxaloglycolate  (cytosol)
   Genes: (g.1744.peg.3503 and g.1744.peg.3503) or g.1744.peg.3503

Genes: g.1744.peg.2277, g.1744.peg.2430, g.1744.peg.1204, g.1744.peg.675, g.1744.peg.1668, 480119.5.peg.2289, g.1744.peg.16, g.1744.peg.1796, g.1744.peg.1649, g.1744.peg.1403, g.1744.peg.706, 480119.5.peg.1776, g.1744.peg.1334, g.1744.peg.3459, g.1744.peg.3004, g.1744.peg.2473, g.1744.peg.3577, g.3519.peg.2265, g.3519.peg.2432, g.1744.peg.3503, g.1744.peg.1557, g.1744.peg.3548

Subsystem: Glyoxylate and dicarboxylate metabolism